# Methane metabolism - Streptomyces sp. 769
KEGG pathway stre00680
Organism: Streptomyces sp. 769 (Prokaryotes > Bacteria > Actinomycetota > Streptomyces)
Genes are placed on KEGG's reference pathway by orthology. The organism may not use every step.
Class: Metabolism > Energy metabolism

## Serine biosynthesis, glycerate-3P => serine (module M00020, complete in this genome)
1) 3-Phospho-D-glycerate => 3-Phosphonooxypyruvate. 3-Phospho-D-glycerate + NAD+ <=> 3-Phosphonooxypyruvate + NADH + H+ (R01513, EC 1.1.1.95). Catalysed by D-3-phosphoglycerate dehydrogenase / 2-oxoglutarate reductase: GZL_03226, GZL_01852.
2) 3-Phosphonooxypyruvate => O-Phospho-L-serine. O-Phospho-L-serine + 2-Oxoglutarate <=> 3-Phosphonooxypyruvate + L-Glutamate (R04173, EC 2.6.1.52). Catalysed by phosphoserine aminotransferase: GZL_03988.
3) O-Phospho-L-serine => L-Serine. O-Phospho-L-serine + H2O <=> L-Serine + Orthophosphate (R00582, EC 3.1.3.3). Catalysed by phosphoserine phosphatase: GZL_04634, GZL_06704.

## F420 biosynthesis, archaea (module M00378, partly present)
1) 5-Amino-6-(1-D-ribitylamino)uracil => 5-Amino-5-(4-hydroxybenzyl)-6-(D-ribitylimino)-5,6-dihydrouracil. 5-Amino-6-(1-D-ribitylamino)uracil + L-Tyrosine + S-Adenosyl-L-methionine <=> 5-Amino-5-(4-hydroxybenzyl)-6-(D-ribitylimino)-5,6-dihydrouracil + Iminoglycine + L-Methionine + 5'-Deoxyadenosine (R12161, EC 2.5.1.147). Catalysed by FO synthase: GZL_05186.
2) 5-Amino-5-(4-hydroxybenzyl)-6-(D-ribitylimino)-5,6-dihydrouracil => 7,8-Didemethyl-8-hydroxy-5-deazariboflavin. 5-Amino-5-(4-hydroxybenzyl)-6-(D-ribitylimino)-5,6-dihydrouracil + S-Adenosyl-L-methionine <=> 7,8-Didemethyl-8-hydroxy-5-deazariboflavin + Ammonia + L-Methionine + 5'-Deoxyadenosine (R12162, EC 4.3.1.32). Catalysed by FO synthase: GZL_05186.
3) New starting compound: (2S)-2-Phospholactate => (2S)-Lactyl-2-diphospho-5'-guanosine. (2S)-2-Phospholactate + GTP <=> (2S)-Lactyl-2-diphospho-5'-guanosine + Diphosphate (R09397, EC 2.7.7.68). Catalysed by 2-phospho-L-lactate/phosphoenolpyruvate guanylyltransferase: GZL_03181.
4) (2S)-Lactyl-2-diphospho-5'-guanosine + 7,8-Didemethyl-8-hydroxy-5-deazariboflavin => Coenzyme F420-0. 7,8-Didemethyl-8-hydroxy-5-deazariboflavin + (2S)-Lactyl-2-diphospho-5'-guanosine <=> Coenzyme F420-0 + GMP (R09398, EC 2.7.8.28). Catalysed by LPPG:FO 2-phospho-L-lactate transferase: GZL_05425.
5) Coenzyme F420-0 => Coenzyme F420-1. Coenzyme F420-0 + GTP + L-Glutamate <=> Coenzyme F420-1 + GDP + Orthophosphate (R09399, EC 6.3.2.31). Catalysed by dehydro coenzyme F420 reductase / coenzyme F420-0:L-glutamate ligase / coenzyme F420-1:gamma-L-glutamate ligase: GZL_05424.
6) Coenzyme F420-1 => Coenzyme F420. Coenzyme F420-1 + GTP + L-Glutamate <=> Coenzyme F420 + GDP + Orthophosphate (R09400, EC 6.3.2.34). Catalysed by dehydro coenzyme F420 reductase / coenzyme F420-0:L-glutamate ligase / coenzyme F420-1:gamma-L-glutamate ligase: GZL_05424.

## Formaldehyde assimilation, serine pathway (module M00346, partly present)
1) Glycine => L-Serine. 5,10-Methylenetetrahydrofolate + Glycine + H2O <=> Tetrahydrofolate + L-Serine (R00945, EC 2.1.2.1). Catalysed by glycine hydroxymethyltransferase: GZL_03280, GZL_03382, GZL_03838, GZL_08949.
2) L-Serine => Hydroxypyruvate. Reaction R00588. No gene is listed for this step.
3) Hydroxypyruvate => D-Glycerate. Reaction R01388. No gene is listed for this step.
4) D-Glycerate => 2-Phospho-D-glycerate. Reaction R08572. No gene is listed for this step.
5) 2-Phospho-D-glycerate <=> Phosphoenolpyruvate. 2-Phospho-D-glycerate <=> Phosphoenolpyruvate + H2O (R00658, EC 4.2.1.11). Catalysed by enolase 1/2/3: GZL_05363.
6) Phosphoenolpyruvate => Oxaloacetate. Orthophosphate + Oxaloacetate <=> H2O + Phosphoenolpyruvate + CO2 (R00345, EC 4.1.1.31). Catalysed by phosphoenolpyruvate carboxylase: GZL_05327.
7) Oxaloacetate => (S)-Malate. (S)-Malate + NAD+ <=> Oxaloacetate + NADH + H+ (R00342, EC 1.1.1.37). Catalysed by malate dehydrogenase: GZL_03869.
8) (S)-Malate => L-Malyl-CoA. Reaction R01256. No gene is listed for this step.
9) L-Malyl-CoA => Glyoxylate. L-Malyl-CoA <=> Acetyl-CoA + Glyoxylate (R00473, EC 4.1.3.24). Catalysed by malyl-CoA/(S)-citramalyl-CoA lyase: GZL_04819.
10) Glyoxylate => Glycine. Reaction R00588. No gene is listed for this step.

## Formaldehyde assimilation, ribulose monophosphate pathway (module M00345, partly present)
1) D-Ribulose 5-phosphate + Formaldehyde => D-arabino-Hex-3-ulose 6-phosphate. Reaction R05338. No gene is listed for this step.
2) D-arabino-Hex-3-ulose 6-phosphate => D-Fructose 6-phosphate. Reaction R05339. No gene is listed for this step.
3) D-Fructose 6-phosphate => D-Fructose 1,6-bisphosphate. ATP + D-Fructose 6-phosphate <=> ADP + D-Fructose 1,6-bisphosphate (R00756, EC 2.7.1.11). Catalysed by ATP-dependent phosphofructokinase / diphosphate-dependent phosphofructokinase: GZL_01316, GZL_03324, GZL_06397.
4) D-Fructose 1,6-bisphosphate <=> D-Glyceraldehyde 3-phosphate. D-Fructose 1,6-bisphosphate <=> Glycerone phosphate + D-Glyceraldehyde 3-phosphate (R01068, EC 4.1.2.13). Catalysed by fructose-bisphosphate aldolase, class II: GZL_04844, GZL_02036.

## Further reactions
* Acetate <=> Acetyl phosphate. ATP + Acetate <=> ADP + Acetyl phosphate (R00315, EC 2.7.2.1). Catalysed by acetate kinase: GZL_03326.
* Acetyl phosphate <=> Acetyl-CoA. Acetyl-CoA + Orthophosphate <=> CoA + Acetyl phosphate (R00230, EC 2.3.1.8). Catalysed by phosphate acetyltransferase: GZL_03325.
* Acetate <=> Acetyl-CoA. ATP + Acetate + CoA <=> AMP + Diphosphate + Acetyl-CoA (R00235, EC 6.2.1.1). Catalysed by acetyl-CoA synthetase: GZL_04365.
* (2R)-3-Sulfolactate => 3-Sulfopyruvate. (2R)-3-Sulfolactate + NAD+ <=> 3-Sulfopyruvate + NADH + H+ (R07136, EC 1.1.1.37). Catalysed by malate dehydrogenase: GZL_03869.
* D-Fructose 1,6-bisphosphate => D-Fructose 6-phosphate. D-Fructose 1,6-bisphosphate + H2O <=> D-Fructose 6-phosphate + Orthophosphate (R00762, EC 3.1.3.11). Catalysed by fructose-1,6-bisphosphatase II: GZL_03623.
* L-Serine => 5,10-Methylenetetrahydromethanopterin. L-Serine + 5,6,7,8-Tetrahydromethanopterin <=> 5,10-Methylenetetrahydromethanopterin + Glycine + H2O (R09099, EC 2.1.2.1). Catalysed by glycine hydroxymethyltransferase: GZL_03280, GZL_03382, GZL_03838, GZL_08949.
* 2-Phospho-D-glycerate <=> 3-Phospho-D-glycerate (R01518, EC 5.4.2.11). Catalysed by 2,3-bisphosphoglycerate-dependent phosphoglycerate mutase: GZL_04104.
* Phosphoenolpyruvate => Enolpyruvoyl-2-diphospho-5'-guanosine. Phosphoenolpyruvate + GTP <=> Enolpyruvoyl-2-diphospho-5'-guanosine + Diphosphate (R12646, EC 2.7.7.105). Catalysed by 2-phospho-L-lactate/phosphoenolpyruvate guanylyltransferase: GZL_03181.
* Enolpyruvoyl-2-diphospho-5'-guanosine + 7,8-Didemethyl-8-hydroxy-5-deazariboflavin => Dehydro coenzyme F420-0. Enolpyruvoyl-2-diphospho-5'-guanosine + 7,8-Didemethyl-8-hydroxy-5-deazariboflavin <=> GMP + Dehydro coenzyme F420-0 (R12648, EC 2.7.8.28). Catalysed by LPPG:FO 2-phospho-L-lactate transferase: GZL_05425.
* Dehydro coenzyme F420-0 => Coenzyme F420-0. Coenzyme F420-0 + FMN <=> Dehydro coenzyme F420-0 + Reduced FMN (R12720, EC 1.3.8.17). Catalysed by dehydro coenzyme F420 reductase / coenzyme F420-0:L-glutamate ligase / coenzyme F420-1:gamma-L-glutamate ligase: GZL_05424.
* Formate => CO2. Formate + NAD+ <=> H+ + CO2 + NADH (R00519, EC 1.17.1.9). Catalysed by formate dehydrogenase subunit gamma: GZL_08851.
* Coenzyme F420 => Reduced coenzyme F420. Coenzyme F420 + Hydrogen <=> Reduced coenzyme F420 (R03025, EC 1.12.98.1). Catalysed by coenzyme F420 hydrogenase subunit beta: GZL_08882.
* S-(Hydroxymethyl)glutathione => S-Formylglutathione. S-(Hydroxymethyl)glutathione + NAD+ <=> S-Formylglutathione + NADH + H+ (R06983, EC 1.1.1.284). Catalysed by S-(hydroxymethyl)glutathione dehydrogenase / alcohol dehydrogenase: GZL_06822, GZL_06210.

## Modules complete in this genome
* Serine biosynthesis, glycerate-3P => serine (M00020)
